One subsystem of 623.0 (lanl/friendlyNets), a genome-scale metabolic model of Shigella flexneri: 9 reactions and 7 genes.
The model file names no subsystems; reactions are grouped by the subsystem or pathway that their identifiers have in BiGG, VMH, KEGG or MetaCyc, so a group may be only a fragment of its pathway.

- Toxopyrimidine + ATP -> 4-Amino-5-phosphomethyl-2-methylpyrimidine + ADP + H+ in the cytosol. ATP:4-amino-5-hydroxymethyl-2-methylpyrimidine 5-phosphotransferase (EC 2.7.1.49), encoded by QKW74724.1.
- ATP + H+ + 4-Amino-5-phosphomethyl-2-methylpyrimidine -> ADP + 4-Amino-2-methyl-5-diphosphomethylpyrimidine in the cytosol. ATP:4-amino-2-methyl-5-phosphomethylpyrimidine phosphotransferase (EC 2.7.4.7), encoded by QKW74724.1.
- 4-Methyl-5--2-phosphoethyl-thiazole + 4-Amino-2-methyl-5-diphosphomethylpyrimidine -> Thiamine phosphate + PPi in the cytosol. 2-methyl-4-amino-5-hydroxymethylpyrimidine-diphosphate:4-methyl-5-(2-phosphoethyl)-thiazole 2-methyl-4-aminopyridine-5-methenyltransferase (EC 2.5.1.3), encoded by QKW76155.1.
- ATP + H+ + Thiamine phosphate -> ADP + TPP in the cytosol. ATP:thiamin-phosphate phosphotransferase (EC 2.7.4.16), encoded by QKW72614.1.
- 2-(2-Carboxy-4-methylthiazol-5-yl)ethyl phosphate + 2 H+ + 4-Amino-2-methyl-5-diphosphomethylpyrimidine -> CO2 + PPi + Thiamine phosphate in the cytosol. thiamine-phosphate diphosphorylase (EC 2.5.1.3), encoded by QKW76155.1.
- S-Adenosyl-L-methionine + AIR <-> CO + Formate + L-Methionine + H+ + 4-Amino-5-phosphomethyl-2-methylpyrimidine + 5'-Deoxyadenosine in the cytosol. thiC (gene name) (EC 4.1.99.17), encoded by QKW73161.1.
- Pyruvate + H+ + Glyceraldehyde3-phosphate -> CO2 + 1-deoxy-D-xylulose5-phosphate in the cytosol. 1-Deoxy-D-xylulose-5-phosphate pyruvate-lyase (carboxylating) (EC 2.2.1.7), encoded by QKW72617.1.
- 4-Methyl-5--2-hydroxyethyl-thiazole + ATP -> ADP + H+ + 4-Methyl-5--2-phosphoethyl-thiazole in the cytosol. ATP:4-methyl-5-(2-hydroxyethyl)-thiazole 2-phosphotransferase (EC 2.7.1.50), encoded by QKW74723.1.
- Thiamin + ATP -> ADP + H+ + Thiamine phosphate in the cytosol. ATP:thiamine phosphotransferase (EC 2.7.1.89), encoded by QKW75528.1.

Genes: QKW76155.1, QKW74724.1, QKW72617.1, QKW74723.1, QKW72614.1, QKW75528.1, QKW73161.1

Subsystem: Thiamine metabolism